Path2Models BMID000000142442: Pantothenate and CoA biosynthesis
Organism: Bacillus anthracis str. H9401
19 reactions and 23 genes.
The model assigns no subsystems; reactions are grouped by the KEGG pathway of their KEGG reaction, so a group may be only a fragment of its pathway. Arrows are two-way because the pipeline did not curate directions.

1. pyruvate:pyruvate acetaldehydetransferase (decarboxylating), EC 2.2.1.6, 4.1.3.18
   H(+) + 2 pyruvate ⇌ CO(2) + 2-acetyllactate  (intracellular)
   Genes: H9401_0825 or H9401_1329 or H9401_1330 or H9401_1748 or H9401_1749

2. 2,3-Dihydroxy-3-methylbutanoate:NADP+ oxidoreductase (isomerizing), EC 1.1.1.86
   H(+) + 2-acetyllactate + NADPH ⇌ NADP(+) + 2,3-dihydroxy-3-methylbutanoate  (intracellular)
   Genes: H9401_1331 or H9401_1750

3. 2,3-Dihydroxy-3-methylbutanoate hydro-lyase, EC 4.2.1.9
   2,3-dihydroxy-3-methylbutanoate ⇌ H2O + 3-methyl-2-oxobutanoate  (intracellular)
   Genes: H9401_1751

4. L-Valine:2-oxoglutarate aminotransferase, EC 2.6.1.42, 2.6.1.6
   3-methyl-2-oxobutanoate + L-glutamate ⇌ L-valine zwitterion + 2-oxoglutarate  (intracellular)
   Genes: H9401_1328 or H9401_1747 or H9401_4183

5. 5,10-Methylenetetrahydrofolate:3-methyl-2-oxobutanoate hydroxymethyltransferase, EC 2.1.2.11
   (6R)-5,10-methylenetetrahydrofolate + H2O + 3-methyl-2-oxobutanoate ⇌ (6S)-5,6,7,8-tetrahydrofolate + 2-dehydropantoate  (intracellular)
   Genes: H9401_1469

6. (R)-Pantoate:NADP+ 2-oxidoreductase, EC 1.1.1.169
   H(+) + NADPH + 2-dehydropantoate ⇌ NADP(+) + (R)-pantoate  (intracellular)
   Genes: H9401_1780 or H9401_3870

7. (R)-Pantoate:beta-alanine ligase (AMP-forming), EC 6.3.2.1
   H(+) + diphosphate(3-) + AMP + (R)-pantothenate ⇌ beta-alanine zwitterion + ATP + (R)-pantoate  (intracellular)
   Genes: H9401_1470

8. L-aspartate 1-carboxy-lyase (beta-alanine-forming), EC 4.1.1.11, 4.1.1.15
   H(+) + L-aspartate(1-) ⇌ CO(2) + beta-alanine zwitterion  (intracellular)
   Genes: H9401_1471

9. Pantothenate amidohydrolase, EC 3.5.1.22
   H2O + (R)-pantothenate ⇌ beta-alanine zwitterion + (R)-pantoate  (intracellular)
   Genes: H9401_1470

10. N-[(R)-4'-Phosphopantothenoyl]-L-cysteine carboxy-lyase, EC 4.1.1.36
   H(+) + N-[(R)-4-phosphonatopantothenoyl]-L-cysteinate ⇌ CO(2) + D-pantetheine 4'-phosphate  (intracellular)
   Genes: H9401_3818

11. ATP:pantothenate 4'-phosphotransferase, EC 2.7.1.33, 2.7.1.34
   H(+) + D-pantetheine 4'-phosphate + ADP ⇌ pantetheine + ATP  (intracellular)
   Genes: H9401_0061 or H9401_2768

12. ATP:pantetheine-4'-phosphate adenylyltransferase, EC 2.7.7.3
   H(+) + ATP + D-pantetheine 4'-phosphate ⇌ diphosphate(3-) + 3'-dephospho-CoA(2-)  (intracellular)
   Genes: H9401_3945

13. ATP:dephospho-CoA 3'-phosphotransferase, EC 2.7.1.24
   H(+) + CoA + ADP ⇌ ATP + 3'-dephospho-CoA(2-)  (intracellular)
   Genes: H9401_4607

14. Dephospho-CoA nucleotidohydrolase, EC 3.6.1.9
   H2O + 3'-dephospho-CoA(2-) ⇌ 2 H(+) + AMP + D-pantetheine 4'-phosphate  (intracellular)
   Genes: H9401_3945

15. (R)-4'-Phosphopantothenate:L-cysteine ligase, EC 6.3.2.5
   H(+) + diphosphate(3-) + AMP + N-[(R)-4-phosphonatopantothenoyl]-L-cysteinate ⇌ ATP + (R)-4'-phosphopantothenate + L-cysteine zwitterion  (intracellular)
   Genes: H9401_3818

16. (R)-4'-Phosphopantothenate:L-cysteine ligase, EC 6.3.2.5
   (R)-4'-phosphopantothenate + L-cysteine zwitterion + CTP(3-) ⇌ H(+) + diphosphate(3-) + CMP + N-[(R)-4-phosphonatopantothenoyl]-L-cysteinate  (intracellular)
   Genes: H9401_3818

17. ATP:pantothenate 4'-phosphotransferase, EC 2.7.1.33
   H(+) + N-[(R)-4-phosphonatopantothenoyl]-L-cysteinate + ADP ⇌ ATP + N-[(R)-pantothenoyl]-L-cysteinate  (intracellular)
   Genes: H9401_0061 or H9401_2768

18. ATP:pantothenate 4'-phosphotransferase, EC 2.7.1.33
   H(+) + (R)-4'-phosphopantothenate + ADP ⇌ ATP + (R)-pantothenate  (intracellular)
   Genes: H9401_0061 or H9401_2768

19. CoA:apo-[acyl-carrier-protein] pantetheinephosphotransferase, EC 2.7.8.-, 2.7.8.7
   CoA + apo-[acyl-carrier protein] ⇌ adenosine 3',5'-bisphosphate + holo-[acyl-carrier protein]  (intracellular)
   Genes: H9401_0237 or H9401_2254

Genes: H9401_1328, H9401_1747, H9401_4183, H9401_1751, H9401_0825, H9401_1329, H9401_1330, H9401_1748, H9401_1749, H9401_1470, H9401_1471, H9401_4607, H9401_0237, H9401_2254, H9401_0061, H9401_2768, H9401_3818, H9401_1780, H9401_3870, H9401_1469, H9401_1331, H9401_1750, H9401_3945